UTEX (1) (iGEM-IISERP/Dry-Lab-2021): Purine metabolism
Organism: an organism or community that the file does not name
52 reactions and 42 genes.
The model file names no subsystems; reactions are grouped by the subsystem or pathway that their identifiers have in BiGG, VMH, KEGG or MetaCyc, so a group may be only a fragment of its pathway.

reaction | equation | compartment | EC | gene rule | PMID
rxn00065: ATP pyrophosphate-lyase (cyclizing) | ATP → PPi + cAMP | cytoplasm | 4.6.1.1 | M744_05370 or M744_13495 | -
rxn00140: Adenosine 3',5'-phosphate 5'-nucleotidohydrolase | H2O + cAMP → AMP | cytoplasm | 3.1.4.17 | M744_00005 | -
rxn00096: ADP:ATP adenylyltransferase | ADP + ATP ⇌ Phosphate + H+ + AppppA | cytoplasm | 2.7.7.53 | M744_09055 or M744_10710 | -
rxn01184: APS:ATP adenylyltransferase | H+ + AppppA + Sulfate → ATP + APS | cytoplasm | 2.7.7.53 | M744_09055 | -
rxn00361: ATP:adenylylsulfate 3'-phosphotransferase | ATP + APS → ADP + 3-phosphoadenylylsulfate | cytoplasm | 2.7.1.25 | M744_12020 | -
rxn00097: ATP:AMP phosphotransferase | ATP + AMP ⇌ 2 ADP | cytoplasm | 2.7.4.3 | M744_05275 | -
rxn00132: Adenosine 5'-monophosphate phosphohydrolase | H2O + AMP → Phosphate + H+ + Adenosine | cytoplasm | 3.1.3.5 | M744_06075 | -
rxn01137: Adenosine aminohydrolase | H+ + H2O + Adenosine → NH3 + Inosine | cytoplasm | 3.5.4.4 | M744_04195 | -
rxn01138: Adenosine:orthophosphate ribosyltransferase | Phosphate + H+ + Adenosine ⇌ Adenine + Ribose 1-phosphate | cytoplasm | 2.4.2.1 | - | -
rxn00139: AMP:pyrophosphate phosphoribosyltransferase | PRPP + Adenine → PPi + AMP | cytoplasm | 2.4.2.7 | M744_03965 | -
rxn00237: ATP:nucleoside-diphosphate phosphatransferase | ATP + GDP ⇌ ADP + GTP | cytoplasm | 2.7.4.6 | M744_03750 | -
rxn00241: GTP phosphohydrolase (vesicle-releasing) | H2O + GTP → Phosphate + H+ + GDP | cytoplasm | 3.6.5.3 | M744_12315 | -
rxn00301: Guanosine 5'-triphosphate pyrophosphohydrolase | H2O + GTP → PPi + GMP | cytoplasm | 3.6.1.19 | M744_08460 | -
rxn00239: ATP:(d)GMP phosphotransferase | ATP + GMP ⇌ ADP + GDP | cytoplasm | 2.7.4.8 | M744_10695 | -
rxn00913: Guanosine 5'-monophosphate phosphohydrolase | H2O + GMP → Phosphate + H+ + Guanosine | cytoplasm | 3.1.3.5 | M744_06075 | -
rxn00304: GTP:pyruvate O2-phosphotransferase | Phosphoenolpyruvate + GDP → Pyruvate + GTP | cytoplasm | 2.7.1.40 | M744_02585 | -
rxn00379: ATP:sulfate adenylyltransferase | H+ + ATP + Sulfate → PPi + APS | cytoplasm | 2.7.7.4 | M744_01540 | -
rxn00775: ADPribose ribophosphohydrolase | H2O + ADPribose → AMP + ribose-5-phosphate | cytoplasm | 3.6.1.13 | M744_04960 or M744_07435 | -
rxn00790: 5-Phosphoribosylamine:pyrophosphate phosphoribosyltransferase | H2O + PRPP + L-Glutamine → PPi + L-Glutamate + 5-Phosphoribosylamine | cytoplasm | 2.4.2.14 | M744_03085 | -
rxn02895: 5-Phospho-D-ribosylamine:glycine ligase (ADP-forming) | ATP + Glycine + 5-Phosphoribosylamine → ADP + Phosphate + H+ + GAR | cytoplasm | 6.3.4.13 | M744_12655 and M744_12660 and M744_12095 | -
rxn03004: 10-Formyltetrahydrofolate:5'-phosphoribosylglycinamide | 10-Formyltetrahydrofolate + GAR ⇌ H+ + Tetrahydrofolate + N-Formyl-GAR | cytoplasm | 2.1.2.2 | M744_13915 or M744_11910 | -
rxn03137: 10-Formyltetrahydrofolate:5'-phosphoribosyl-5-amino-4- | 10-Formyltetrahydrofolate + AICAR ⇌ Tetrahydrofolate + FAICAR | cytoplasm | 2.1.2.3 | M744_01000 | -
rxn00832: IMP 1,2-hydrolase (decyclizing) | H2O + IMP ⇌ FAICAR | cytoplasm | 3.5.4.10 | M744_01000 | -
rxn03084: 5'-Phosphoribosylformylglycinamide:L-glutamine amido-ligase | ATP + H2O + L-Glutamine + N-Formyl-GAR → ADP + Phosphate + H+ + L-Glutamate + 5'-Phosphoribosylformylglycinamidine | cytoplasm | 6.3.5.3 | M744_12660 and M744_03090 and M744_12655 | -
rxn02937: 2-(Formamido)-N1-(5-phosphoribosyl)acetamidine cyclo-ligase | ATP + 5'-Phosphoribosylformylglycinamidine → ADP + Phosphate + H+ + AIR | cytoplasm | 6.3.3.1 | M744_12485 | -
rxn02938: 1-(5-Phospho-D-ribosyl)-5-amino-4-imidazolecarboxylate carboxy-lyase | H+ + 5'-Phosphoribosyl-4-carboxy-5-aminoimidazole ⇌ CO2 + AIR | cytoplasm | 4.1.1.21 | M744_00760 and M744_09450 | -
rxn01127: ATP:AMP phosphotransferase | ATP + dAMP ⇌ ADP + dADP | cytoplasm | 2.7.4.3 | M744_05275 | -
rxn00839: ATP:nucleoside-diphosphate phosphatransferase | ATP + dADP ⇌ ADP + dATP | cytoplasm | 2.7.4.6 | M744_03750 | -
rxn02517: ATP:nucleoside-diphosphate phosphatransferase | ATP + dIDP ⇌ ADP + dITP | cytoplasm | 2.7.4.6 | M744_03750 | -
rxn03147: 1-(5-Phosphoribosyl)-5-amino-4-carboxyimidazole:L-aspartate ligase | ATP + L-Aspartate + 5'-Phosphoribosyl-4-carboxy-5-aminoimidazole ⇌ ADP + Phosphate + 2 H+ + SAICAR | cytoplasm | 6.3.2.6 | M744_12080 | -
rxn03136: 1-(5'-Phosphoribosyl)-5-amino-4-(N-succinocarboxamide)-imidazole | SAICAR ⇌ Fumarate + AICAR | cytoplasm | 4.3.2.2 | M744_01440 | -
rxn00800: N6-(1,2-Dicarboxyethyl)AMP AMP-lyase | Adenylosuccinate ⇌ AMP + Fumarate | cytoplasm | 4.3.2.2 | M744_01440 | -
rxn05231: Ribonucleotide reductase: ADP | ADP + trdrd → H2O + dADP + trdox | cytoplasm | 1.17.4.1 | M744_RS08680 | -
rxn05233: Ribonucleotide reductase: GDP | GDP + trdrd → H2O + dGDP + trdox | cytoplasm | 1.17.4.1 | M744_RS08680 | -
rxn01353: ATP:nucleoside-diphosphate phosphatransferase | ATP + dGDP ⇌ ADP + dGTP | cytoplasm | 2.7.4.6 | M744_03750 | -
rxn01351: 2'-Deoxyguanosine 5'-triphosphate pyrophosphohydrolase | H2O + dGTP → PPi + dGMP | cytoplasm | 3.6.1.19 | M744_08460 or M744_13445 | -
rxn01445: 2'-Deoxyguanosine 5'-monophosphate phosphohydrolase | H2O + dGMP → Phosphate + H+ + Deoxyguanosine | cytoplasm | 3.1.3.5 | M744_06075 | -
rxn01509: ATP:(d)GMP phosphotransferase | ATP + dGMP ⇌ ADP + dGDP | cytoplasm | 2.7.4.8 | M744_10695 | -
rxn00303: ATP:GTP 3'-pyrophosphotransferase | ATP + GTP ⇌ AMP + Guanosine 5'-triphosphate,3'-diphosphate | cytoplasm | 2.7.6.5 | M744_09715 and M744_12595 | -
rxn02449: Guanosine 3'-diphosphate 5'-triphosphate 5'-phosphohydrolase | H2O + Guanosine 5'-triphosphate,3'-diphosphate → Phosphate + H+ + Guanosine 3',5'-bis(diphosphate) | cytoplasm | 3.6.1.11 | M744_06595 | -
rxn00242: Guanosine-3',5'-bis(diphosphate) 3'-pyrophosphohydrolase | H2O + Guanosine 3',5'-bis(diphosphate) → PPi + GDP | cytoplasm | 3.1.7.2 | M744_09715 | -
rxn00062: ATP phosphohydrolase (protein-secreting) | ATP + H2O → ADP + Phosphate + H+ | cytoplasm | 3.6.3.3 | M744_08895 | -
rxn00920: Guanosine 3',5'-cyclic phosphate 5'-nucleotidohydrolase | H2O + cGMP → GMP | cytoplasm | 3.1.4.17 | M744_00005 | -
rxn01858: Deoxyadenosine aminohydrolase | H+ + H2O + Deoxyadenosine → NH3 + Deoxyinosine | cytoplasm | 3.5.4.4 | M744_04195 | -
rxn00101: Urea amidohydrolase | 2 H+ + H2O + Urea → CO2 + 2 NH3 | cytoplasm | 3.5.1.5 | - | -
rxn00513: ITP diphosphohydrolase | H2O + ITP → Phosphate + H+ + IDP | cytoplasm | 3.6.1.15 | M744_10305 | -
rxn00515: ATP:nucleoside-diphosphate phosphatransferase | ATP + IDP ⇌ ADP + ITP | cytoplasm | 2.7.4.6 | M744_03750 | -
rxn00514: Inosine 5'-triphosphate pyrophosphohydrolase | H2O + ITP → PPi + IMP | cytoplasm | 3.6.1.19 | M744_08460 | -
rxn00834: IMP:NAD+ oxidoreductase | H2O + NAD + IMP → H+ + NADH + XMP | cytoplasm | 1.1.1.205 | M744_07315 | -
rxn00916: Xanthosine-5'-phosphate:ammonia ligase (AMP-forming) | ATP + NH3 + XMP → H+ + PPi + AMP + GMP | cytoplasm | 6.3.4.1 | M744_02110 | -
rxn00917: Xanthosine-5'-phosphate:L-glutamine amido-ligase (AMP-forming) | ATP + H2O + L-Glutamine + XMP → H+ + PPi + AMP + L-Glutamate + GMP | cytoplasm | 6.3.5.2 | M744_14170 or M744_02110 | -
rxn00838: IMP:L-aspartate ligase (GDP-forming) | GTP + L-Aspartate + IMP → Phosphate + 2 H+ + GDP + Adenylosuccinate | cytoplasm | 6.3.4.4 | M744_04200 | -